Inositol phosphate metabolism in Helicobacter pylori Hp M9
Subsystem of AGORA2 Helicobacter pylori Hp M9, a genome-scale metabolic model of Helicobacter pylori Hp M9, version 2.01. It holds 3 reactions and 4 genes.
Reactions are grouped by the subsystem they have in other AGORA2 strains.

1. Inositol-1, 4, 5-Trisphosphate 3-Kinase
   ATP + 1D-myo-inositol 1,4,5-trisphosphate(6-) → ADP + H+ + 1D-myo-inositol 1,3,4,5-tetrakisphosphate(8-)  (cytoplasm)
   Genes: AYS56_RS02220 or WP_000833974.1
   MetaNetX MNXR101564

2. myo-Inositol-hexakisphosphate 6-phosphohydrolase
   H2O + myo-inositol hexakisphosphate(12-) ⇌ myo-inositol 1,3,4,5,6-pentakisphosphate(10-) + phosphate  (cytoplasm)
   Genes: AYS56_RS03720

3. ATP:1-phosphatidyl-1D-myo-inositol-4-phosphate 5-phosphotransferase
   ATP + 1-phosphatidyl-1D-myo-inositol 4-phosphate(3-) ⇌ ADP + H+ + phosphatidylinositol 4,5-bisphosphate  (cytoplasm)
   Genes: WP_001164315.1

Genes: AYS56_RS02220, WP_000833974.1, AYS56_RS03720, WP_001164315.1